Phenylalanine, tyrosine and tryptophan biosynthesis in an organism or community that the file does not name
Subsystem of carveme_model (C-CoMP-STC/GEM-mit1002), a genome-scale metabolic model of an organism or community that the file does not name. It holds 4 reactions.
The model file names no subsystems; reactions are grouped by the subsystem or pathway that their identifiers have in BiGG, VMH, KEGG or MetaCyc, so a group may be only a fragment of its pathway.

1. Prephenate transaminase
   L-Glutamate + H+ + Prephenate ⇌ L-Arogenate + 2-Oxoglutarate  (cytosol)

2. ARNO
   L-Arogenate + Nicotinamide adenine dinucleotide → CO2 + H+ + Nicotinamide adenine dinucleotide - reduced + L-Tyrosine  (cytosol)

3. L-Arogenate hydro-lyase, EC 4.2.1.51, 4.2.1.91
   L-Arogenate → CO2 + H2O + L-Phenylalanine  (cytosol)

4. SKDH_1
   3-Dehydroshikimate + H+ + Nicotinamide adenine dinucleotide - reduced → Nicotinamide adenine dinucleotide + Shikimate  (cytosol)